model.sbml (mishakula-group/BioEMMA_article): Fatty Acid Degradation
Organism: an organism or community that the file does not name
10 reactions and 20 genes.
The model file names no subsystems; reactions are grouped by the subsystem or pathway that their identifiers have in BiGG, VMH, KEGG or MetaCyc, so a group may be only a fragment of its pathway.

1. cis,cis-3,6-Dodecadienoyl-CoA delta3-cis-delta2-trans-isomerase, EC 5.3.3.8
   cis,cis-3,6-Dodecadienoyl-CoA <=> trans,cis-Lauro-2,6-dienoyl-CoA  (cytosol)
   Genes: eco:b3846

2. primary_alcohol:NAD+ oxidoreductase, EC 1.1.1.1, 1.1.1.71
   NAD + 1-Alcohol <=> NADH + H+ + RCHO  (cytosol)
   Genes: eco:b0356 or pnl:PNK_1829 or eco:b1478 or trb:HB776_05105 or eco:b3589 or msl:Msil_1821 or eco:b1241 or hya:HY04AAS1_1631

3. Acetyl-Coa C-Acyltransferase, Putative / 3-Ketoacyl-Coa Thiolase, Putative, EC 2.3.1.9
   2 Acetyl-CoA <=> CoA + Acetoacetyl-CoA  (cytosol)
   Genes: eco:b2224 or eco:b2844

4. Long-Chain-3-Hydroxyacyl-Coa Dehydrogenase, EC 1.1.1.211, 1.1.1.35
   NAD + (S)-3-Hydroxybutyryl-CoA <=> NADH + H+ + Acetoacetyl-CoA  (cytosol)
   Genes: eco:b2341 or eco:b3846

5. Butanoyl-CoA:oxygen 2-oxidoreductase, EC 1.3.3.6, 1.3.8.1, 1.3.99.-
   FAD + Butyryl-CoA <=> Crotonyl-CoA + FADH2  (cytosol)
   Genes: mmi:MMAR_4741 or eco:b0221 or src:M271_48980 or ctc:CTC_01387 or chy:CHY_1350 or fnu:FN1424

6. Probable Enoyl-Coa Hydratase/Isomerase, EC 4.2.1.-, 4.2.1.17, 4.2.1.55
   H2O + Crotonyl-CoA <=> (S)-3-Hydroxybutyryl-CoA  (cytosol)
   Genes: eco:b2341 or dex:HWD60_13890 or eco:b3846 or eco:b1393

7. (S)-3-Hydroxybutanoyl-CoA 3-epimerase, EC 5.1.2.3
   (S)-3-Hydroxybutyryl-CoA <=> (R)-3-Hydroxybutanoyl-CoA  (cytosol)
   Genes: eco:b2341 or eco:b3846

8. Octanoyl-CoA:oxygen 2-oxidoreductase, EC 1.3.3.6, 1.3.99.-, 1.3.99.13
   FADH2 + (2E)-Octenoyl-CoA => FAD + Octanoyl-CoA  (cytosol)
   Genes: mmi:MMAR_4741 or eco:b0221 or src:M271_48980

9. Lauroyl-CoA:(acceptor) 2,3-oxidoreductase, EC 1.3.3.6, 1.3.99.-, 1.3.99.13
   FADH2 + (2E)-Dodecenoyl-CoA => FAD + Lauroyl-CoA  (cytosol)
   Genes: mmi:MMAR_4741 or eco:b0221 or src:M271_48980

10. Decanoyl-CoA:(acceptor) 2,3-oxidoreductase, EC 1.3.3.6, 1.3.99.-, 1.3.99.13
   FADH2 + (2E)-Decenoyl-CoA => FAD + Decanoyl-CoA  (cytosol)
   Genes: mmi:MMAR_4741 or eco:b0221 or src:M271_48980